Lipopolysaccharide biosynthesis in Bacteroides fragilis 638R
Subsystem of Bacteroides fragilis 638R (maitevs/proyecto_redes), a genome-scale metabolic model of Bacteroides fragilis 638R. It holds 4 reactions and 6 genes.
The model file names no subsystems; reactions are grouped by the subsystem or pathway that their identifiers have in BiGG, VMH, KEGG or MetaCyc, so a group may be only a fragment of its pathway.

reaction | equation | compartment | EC | gene rule | PMID
CDOSKT: 3-deoxy-D-manno-octulosonic acid transferase | CMP-3-deoxy-D-manno-octulosonate + KDO-lipid IV(A) <=> CMP + H+ + KDO(2)-lipid IV(A) | cytosol | - | - | -
KDOPSr: 3-deoxy-D-manno-octulosonic-acid 8-phosphate synthease, reversible | D-Arabinose 5-phosphate + H2O + Phosphoenolpyruvate <=> 3-Deoxy-D-manno-octulosonate 8-phosphate + phosphate | cytosol | - | 862962_26_peg_1018 | -
S7PIr: Sedoheptulose 7-phosphate isomerase (reversible) | Sedoheptulose 7-phosphate <=> D-Glycero-D-manno-heptose 7-phosphate | cytosol | - | 862962_26_peg_1456 | -
TDPDRRr: DTDP-4-dehydrorhamnose reductase, reversible | DTDP-4-dehydro-6-deoxy-L-mannose(2-) + H+ + NADPH <=> DTDP-L-rhamnose + NADP+ | cytosol | - | 862962_26_peg_1901 or 862962_26_peg_2353 or 862962_26_peg_3909 or 862962_26_peg_1326 | -